Terpenoid backbone biosynthesis in Staphylococcus pettenkoferi VCU012
Subsystem of AGORA 1.03 Staphylococcus pettenkoferi VCU012, a genome-scale metabolic model of Staphylococcus pettenkoferi VCU012. It holds 8 reactions and 4 genes.

1. 4-(cytidine 5-diphospho)-2-C-methyl-D-erythritol kinase, EC 2.7.1.148
   4-(cytidine 5-diphospho)-2-C-methyl-D-erythritol + ATP => 2-phospho-4-(cytidine 5-diphospho)-2-C-methyl-D-erythritol + ADP + H+  (cytosol)
   Genes: g.28242.CDS.2041

2. geranylgeranyltransferase
   2 2-trans,6-trans,10-trans-geranylgeranyl diphosphate(3-) <=> Prephytoene diphosphate + Diphosphate  (cytosol)
   Genes: g.28242.CDS.1681

3. geranylgeranyltransferase
   Prephytoene diphosphate <=> Phytoene + Diphosphate  (cytosol)
   Genes: g.28242.CDS.1681

4. geranylgeranyltransferase
   Prephytoene diphosphate <=> 15-cis-Phytoene + Diphosphate  (cytosol)
   Genes: g.28242.CDS.1681

5. geranylgeranyltranstransferase, EC 2.5.1.81
   2-trans,6-trans,10-trans-geranylgeranyl diphosphate(3-) + Isopentenyl diphosphate => all-trans-Pentaprenyl diphosphate + Diphosphate  (cytosol)
   Genes: g.28242.CDS.1781 or g.28242.CDS.1531

6. trans-pentaprenyltranstransferase, EC 2.5.1.-
   Isopentenyl diphosphate + all-trans-Pentaprenyl diphosphate => all-trans-Hexaprenyl diphosphate + Diphosphate  (cytosol)
   Genes: g.28242.CDS.1781 or g.28242.CDS.1531

7. trans-hexaprenyltranstransferase, EC 2.5.1.-
   all-trans-Hexaprenyl diphosphate + Isopentenyl diphosphate => all-trans-Heptaprenyl diphosphate + Diphosphate  (cytosol)
   Genes: g.28242.CDS.1531 and g.28242.CDS.1781

8. all-trans-Heptaprenyltransferase
   all-trans-Heptaprenyl diphosphate + Isopentenyl diphosphate => all-trans-Octaprenyl diphosphate + Diphosphate  (cytosol)
   Genes: unknown gene